EMBL GEMs Bifidobacterium longum NCC2705: Methylglyoxal Metabolism
Organism: Bifidobacterium longum NCC2705
3 reactions and 4 genes.
The model file names no subsystems; reactions are grouped by the subsystem or pathway that their identifiers have in BiGG, VMH, KEGG or MetaCyc, so a group may be only a fragment of its pathway.

1. Lacaldehyde reductase (R-propane-1,2-diol forming) (LCARR), EC 1.1.1.77
   H+ + D-Lactaldehyde + NADH <-> (R)-Propane-1,2-diol + NAD+  (cytosol)
   Genes: NP_696824.1

2. Methylglyoxal synthase (MGSA), EC 4.2.3.3
   Dihydroxyacetone phosphate -> Methylglyoxal + Phosphate  (cytosol)
   Genes: NP_696786.1 (can also be spontaneous)

3. Aldose reductase (methylglyoxal) (ALR2), EC 1.1.1.-
   H+ + Methylglyoxal + NADPH -> Acetol + NADP+  (cytosol)
   Genes: NP_695461.1 or NP_695494.1

Genes: NP_695461.1, NP_695494.1, NP_696824.1, NP_696786.1